Organism: Saccharomyces cerevisiae
Category: Metabolite Pathway / Metabolic

Summary:
The biosynthesis of cardiolipin (CL) begins in the endoplasmic reticulum. Glycerone phosphate interacts with an NADPH resulting in the release of NADP and glycerol 3-phosphate. Glycerol 3-phosphate reacts with glycerol-3-phosphate O-acyltransferase resulting in the release of 1-acyl-sn-glycerol 3-phosphate (lysophosphatidic acid or LysoPA). The resulting compound reacts with an acyl-CoA via lysophosphatidate acyltransferase, resulting in the release of a phosphatidic acid (PA or 1,2-diacyl-sn-glycerol 3-phosphate). Phosphatidic acid is transported to the mitochondrial outer membrane. Once in, it gets transported into the mitochondrial inner membrane. The phosphatidic acid reacts with cytidine triphosphate through a phosphatidate cytidyltransferase resulting in the release of a CDP-diacylglycerol (CDP-DG). The resulting compound reacts with a glycerol 3-phosphate through a CDP-diacylglycerol-glycerol-3-phosphate 3-phosphatidyltransferase resulting in the release of cytidine monophosphate and phosphatidylglycerophosphate (PGP). PGP reacts with phosphatidylglycerophosphatase GEP4 resulting in the release of phosphatidylglycerol (PG). PG reacts with a CDP-DG through a cardiolipin synthase resulting in the release of CL and cytidine monophosphate. Cardiolipin remodelling begins with the removal of an acyl chain to form 1-monolysocardiolipin (1-MLCL) via the lipase Cld1p. This is followed by the enzyme Taz1p transferring an acyl chain from a phospholipid (e.g. phosphatidylcholine) to reform cardiolipin.

Steps:
1. Hydrogen Ion + Glycerone phosphate + NADPH => NADP + Glycerol 3-phosphate
2. (2E)-Hexadecenoyl-CoA + Glycerol 3-phosphate => Coenzyme A + 1-palmitoylglycerol 3-phosphate; catalysed by Glycerol-3-phosphate O-acyltransferase (GPT2, SCT1)
3. Palmityl-CoA + 1-palmitoylglycerol 3-phosphate => Coenzyme A + PA(10:0/12:0); catalysed by oleoyl-CoA: lysophosphatidate acyltransferase (LOA1, ALE1, TGL4, SLC1, TGL5)
4. Transport: PA(10:0/12:0) [Endoplasmic Reticulum] => PA(10:0/12:0) [Mitochondrial Outer Membrane]; transporter: ERMES COMPLEX (MMM1, MDM12, MDM10, MDM34)
5. Transport: PA(10:0/12:0) [Mitochondrial Outer Membrane] => PA(10:0/12:0) [Inner Membrane]; transporter: Ups1/Mdm35p heterodimer (UPS1, MDM35)
6. PA(10:0/12:0) + Cytidine triphosphate + Hydrogen Ion => CDP-DG(10:0/12:0) + Pyrophosphate; catalysed by Phosphatidate cytidylyltransferase (CDS1, TAM41); EC 2.7.7.41
7. CDP-DG(10:0/12:0) + Glycerol 3-phosphate => Cytidine monophosphate + PGP(16:0/16:0) + Hydrogen Ion; catalysed by CDP-diacylglycerol--glycerol-3-phosphate 3-phosphatidyltransferase (PGS1); EC 2.7.8.5
8. Water + PGP(16:0/16:0) => PG(16:0/16:0) + Phosphate; catalysed by Phosphatidylglycerophosphatase GEP4, mitochondrial (GEP4); EC 3.1.3.27
9. CDP-DG(20:1(13Z)/24:1(9Z)) + PG(16:0/16:0) => Cytidine monophosphate + CL(10:0/12:0/20:1(13Z)/24:1(9Z)) + Hydrogen Ion; catalysed by Cardiolipin synthase (CMP-forming) (CRD1); EC 2.7.8.41
10. CL(10:0/12:0/20:1(13Z)/24:1(9Z)) => CL(10:0/12:0/20:1(13Z)/24:1(9Z)) (the change is not specified)
11. CL(10:0/12:0/20:1(13Z)/24:1(9Z)) => 1-MLCL(0:0/10:0/12:0/20:1(13Z)); catalysed by lipase Cldp1 (CENPK1137D_3078)
12. 1-MLCL(0:0/10:0/12:0/20:1(13Z)) => 2-MLCL(16:0/16:0/16:0/0:0)
13. 2-MLCL(16:0/16:0/16:0/0:0) => 2-MLCL(16:0/16:0/16:0/0:0) (the change is not specified)
14. 2-MLCL(16:0/16:0/16:0/0:0) => CL(10:0/12:0/20:1(13Z)/24:1(9Z)); catalysed by transacylase Taz1p (CENPK1137D_1833)

Proteins:
Glycerol-3-phosphate O-acyltransferase 2 (GPT2, P36148); Glycerol-3-phosphate O-acyltransferase 1 (SCT1, P32784); acyl-CoA:lyso-phospholipid acyltransferase (ALE1, Q08548); Probable 1-acyl-sn-glycerol-3-phosphate acyltransferase (SLC1, P33333); Lipase 4 (TGL4, P36165); Lysophosphatidic acid:oleoyl-CoA acyltransferase 1 (LOA1, Q06508); Lipase 5 (TGL5, Q12043); CDP-diacylglycerol--glycerol-3-phosphate 3-phosphatidyltransferase (PGS1, P25578); Phosphatidate cytidylyltransferase, mitochondrial (TAM41, P53230); Phosphatidylglycerophosphatase GEP4, mitochondrial (GEP4, P38812); Protein UPS1, mitochondrial (UPS1, Q05776); Mitochondrial distribution and morphology protein 34 (MDM34, P53083); Phosphatidate cytidylyltransferase (CDS1, P38221); Mitochondrial distribution and morphology protein 35 (MDM35, O60200); Maintenance of mitochondrial morphology protein 1 (MMM1, P41800); Mitochondrial distribution and morphology protein 10 (MDM10, P18409); Mitochondrial distribution and morphology protein 12 (MDM12, Q92328); Cardiolipin synthase (CMP-forming) (CRD1, Q07560); lipase Cldp1 (CENPK1137D_3078, N1P9W4); transacylase Taz1p (CENPK1137D_1833, N1NWI7)

Metabolites:
(2E)-Hexadecenoyl-CoA; 1-MLCL(0:0/10:0/12:0/20:1(13Z)); 1-palmitoylglycerol 3-phosphate; 2-MLCL(16:0/16:0/16:0/0:0); CDP-DG(10:0/12:0); CDP-DG(20:1(13Z)/24:1(9Z)); CL(10:0/12:0/20:1(13Z)/24:1(9Z)); Coenzyme A; Cytidine monophosphate; Cytidine triphosphate; Glycerol 3-phosphate; Glycerone phosphate; Hydrogen Ion; NADP; NADPH; PA(10:0/12:0); PG(16:0/16:0); PGP(16:0/16:0); Palmityl-CoA; Phosphate; Pyrophosphate; Water

References:
PMID 8196651, PMID 7961476, PMID 15210723, PMID 7476212, PMID 8789261, PMID 9169874, PMID 11544256, PMID 8196765, PMID 24374639, PMID 7608137, PMID 1332308, PMID 8972579, PMID 8203164

Pathway: Cardiolipin Biosynthesis CL(10:0/12:0/20:1(13Z)/24:1(9Z)) (SMP0003136, PW003934)